Central Metabolism in an organism or community that the file does not name
Subsystem of 946 (emmaatlls/git_repository_emma), a genome-scale metabolic model of an organism or community that the file does not name. It holds 5 reactions and 5 genes.
The model file names no subsystems; reactions are grouped by the subsystem or pathway that their identifiers have in BiGG, VMH, KEGG or MetaCyc, so a group may be only a fragment of its pathway.

1. 1,3-propanediol dehydrogenase (13PPDH), EC 1.1.1.202
   3-Hydroxypropanal + H+ + NADH <-> 1,3-Propanediol + NAD+  (cytosol)
   Genes: DJGOON_04564

2. Glycerol-3-phosphate dehydrogenase (FAD) (G3PD), EC 1.1.5.3, 1.1.99.5
   FAD + Glycerol 3-phosphate <-> Dihydroxyacetone phosphate + FADH2  (cytosol)
   Genes: DJGOON_02182

3. Inositol 2-dehydrogenase (INS2D), EC 1.1.1.18
   Myo-Inositol + NAD+ -> 2-Inosose + H+ + NADH  (cytosol)
   Genes: DJGOON_04106

4. 3-oxoacid CoA-transferase (Succinyl-CoA: acetoacetate) (OCOAT1), EC 2.8.3.5
   Acetoacetate + Succinyl-CoA <-> Acetoacetyl-CoA + Succinate  (cytosol)
   Genes: DJGOON_05054 or (DJGOON_05054 and DJGOON_05055)

5. Vinylacetyl-CoA Delta-isomerase (VACOAI), EC 5.3.3.3
   Vinylacetyl-CoA <-> Crotonoyl-CoA  (cytosol)